Butanoate metabolism in Geobacter sulfurreducens (strain ATCC 51573 / DSM 12127 / PCA)
Subsystem of Path2Models BMID000000140562, a genome-scale metabolic model of Geobacter sulfurreducens (strain ATCC 51573 / DSM 12127 / PCA). It holds 11 reactions and 22 genes.
The model assigns no subsystems; reactions are grouped by the KEGG pathway of their KEGG reaction, so a group may be only a fragment of its pathway. Arrows are two-way because the pipeline did not curate directions.

- H(+) + L-glutamate <=> CO(2) + 4-aminobutanoate in the intracellular. L-glutamate 1-carboxy-lyase (4-aminobutanoate-forming) (EC 4.1.1.15, 4.1.1.19), encoded by GSU1707.
- H(+) + 2 pyruvate <=> CO(2) + 2-acetyllactate in the intracellular. pyruvate:pyruvate acetaldehydetransferase (decarboxylating) (EC 2.2.1.6, 4.1.3.18), encoded by GSU1910 or GSU1911 or MetaCyc_GH27_1940_MONOMER or MetaCyc_GH27_1941_MONOMER.
- H(+) + CO(2) + reduced ferredoxin + acetyl-CoA(4-) <=> CoA + oxidized ferredoxin + pyruvate in the intracellular. pyruvate:ferredoxin 2-oxidoreductase (CoA-acetylating) (EC 1.2.7.-, 1.2.7.1), encoded by GSU2101 or GSU2435 or GSU2436 or GSU2443 or GSU2446 or GSU2588 or GSU2654 or GSU2655 or GSU2656 or GSU0097 or MetaCyc_GH27_103_MONOMER.
- CoA + pyruvate <=> acetyl-CoA(4-) + formate in the intracellular. Acetyl-CoA:formate C-acetyltransferase (EC 1.97.1.4, 2.3.1.54), encoded by GSU2101 or GSU2435 or GSU2436 or GSU2443 or GSU2446 or GSU2588 or GSU2654 or GSU2655 or GSU2656 or MetaCyc_GH27_2131_MONOMER.
- acetyl-CoA(4-) + butyrate <=> butanoyl-CoA + acetate in the intracellular. Butanoyl-CoA:acetate CoA-transferase (EC 2.8.3.8), no gene assigned.
- H(+) + butanoyl-CoA + NADPH <=> butanal + CoA + NADP(+) in the intracellular. butanal:NADP+ oxidoreductase (CoA-acylating) (EC 1.2.1.10, 1.2.1.57), no gene assigned.
- H(+) + butanal + NADPH <=> butan-1-ol + NADP(+) in the intracellular. R03545 (EC 1.1.1.-), no gene assigned.
- H(+) + NADH(2-) + butanal <=> butan-1-ol + NAD(+) in the intracellular. R03544 (EC 1.1.1.-), no gene assigned.
- H2O + crotonoyl-CoA(4-) <=> (R)-3-hydroxybutanoyl-CoA(4-) in the intracellular. (3R)-3-Hydroxybutanoyl-CoA hydro-lyase (EC 1.1.1.36, 4.2.1.55), encoded by GSU1377 or MetaCyc_GH27_1387_MONOMER.
- succinate(2-) + Ubiquinone <=> Ubiquinol + fumarate(2-) in the intracellular. Succinate:ubiquinone oxidoreductase (EC 1.3.5.1), encoded by GSU1176 or GSU1177 or GSU1178.
- H2O + crotonoyl-CoA(4-) <=> (S)-3-hydroxybutanoyl-CoA(4-) in the intracellular. (S)-3-Hydroxybutanoyl-CoA hydro-lyase (EC 4.2.1.-, 4.2.1.116, 4.2.1.17, 4.2.1.55), encoded by GSU1377 or MetaCyc_GH27_1387_MONOMER.